Path2Models BMID000000141661: Biosynthesis of ansamycins
Organism: Yersinia pseudotuberculosis serotype I (strain IP32953)
1 reaction and 3 genes.
The model assigns no subsystems; reactions are grouped by the KEGG pathway of their KEGG reaction, so a group may be only a fragment of its pathway. Arrows are two-way because the pipeline did not curate directions.

- sedoheptulose 7-phosphate(2-) + 1-deoxy-1-imino-D-erythrose 4-phosphate ⇌ 3-amino-3-deoxy-D-fructose 6-phosphate + D-ribose 5-phosphate in the intracellular. sedoheptulose-7-phosphate:D-glyceraldehyde-3-phosphate glycolaldehydetransferase (EC 2.2.1.-, 2.2.1.1), encoded by YPTB0816 or YPTB0817 or YPTB3198.

Genes: YPTB0816, YPTB0817, YPTB3198